photorespiration in Arabidopsis thaliana
Subsystem of Arnold2014_fum2_Cntl_Loopless_Rmax (HAHerrmann/FluxSamplingCol0Fum2), a genome-scale metabolic model of Arabidopsis thaliana. It holds 11 reactions and 29 genes.

- O2, oxygen + Ribulose 1,5-bisphosphate -> 3-Phosphoglycerate + 2-Phosphoglycolate + 2 H+, proton in the chloroplast. RuBisCO (EC 4.1.1.39), encoded by 8*(rbcL [ATCG00490]) and 8*(RBCS1B [AT5G38430] or RBCS2B [AT5G38420] or RBCS1A [AT1G67090] or RBCS3B [AT5G38410]). Closed in the default model.
- H2O, water + 2-Phosphoglycolate -> Orthophosphate + Glycolate in the chloroplast. PGCA phosphorylase (EC 3.1.3.18), encoded by PGLP1 [AT5G36700] or AT5G36790 or PGLP2 [AT5G47760]. Closed in the default model.
- 2 Hydrogen peroxide -> 2 H2O, water + O2, oxygen in the peroxisome. Catalase (EC 1.11.1.6), encoded by 4*(CAT3 [AT1G20620] or CAT1 [AT1G20630] or CAT2 [AT4G35090]).
- Glycolate + O2, oxygen -> Glyoxylate + Hydrogen peroxide in the peroxisome. GCA oxidase (EC 1.1.3.15), encoded by GOX1 [AT3G14420] or GOX2 [AT3G14415] or HAOX2 [AT3G14150] or GOX3 [AT4G18360].
- NAD+ + Malate -> NADH + Oxaloacetate + H+, proton in the peroxisome. Mal dehydrogenase (EC 1.1.1.37), encoded by PMDH1 [AT2G22780] or PMDH2 [AT5G09660]. Closed in the default model.
- Hydroxypyruvate + NADH + H+, proton -> Glycerate + NAD+ in the peroxisome. GCEA dehydrogenase (EC 1.1.1.29), encoded by HPR [AT1G68010]. Closed in the default model.
- Glycerate + ATP -> H+, proton + 3-Phosphoglycerate + ADP in the chloroplast. GCEA kinase (EC 2.7.1.31), encoded by AT1G80380.
- Lipoylprotein + H+, proton + Glycine -> Aminomethyldihydrolipoylprotein + CO2, carbon dioxide in the mitochondrion. Gly dehydrogenase (EC 1.4.4.2), encoded by 2*(GLDP1 [AT4G33010] or GLDP2 [AT2G26080]).
- 5,6,7,8-Tetrahydrofolate + Aminomethyldihydrolipoylprotein -> Ammonia + 5,10-Methylenetetrahydrofolate + Dihydrolipolprotein in the mitochondrion. Aminomethyltransferase (EC 2.1.2.10), encoded by AT1G11860.
- Dihydrolipolprotein + NAD+ -> Lipoylprotein + H+, proton + NADH in the mitochondrion. DHL dehydrogenase (EC 1.8.1.4), encoded by 2*(mtLPD1 [AT1G48030] or mtLPD2 [AT3G17240]).
- Glycine + 5,10-Methylenetetrahydrofolate + H2O, water <-> Serine + 5,6,7,8-Tetrahydrofolate in the mitochondrion. Gly hydroxymethyltransferase (EC 2.1.2.1), encoded by 4*(SHM1 [AT4G37930] or SHM2 [AT5G26780]).